Path2Models BMID000000140711: beta-Alanine metabolism
Organism: Salmonella typhimurium (strain SL1344)
10 reactions and 14 genes.
The model assigns no subsystems; reactions are grouped by the KEGG pathway of their KEGG reaction, so a group may be only a fragment of its pathway. Arrows are two-way because the pipeline did not curate directions.

- H(+) + 5'-S-methyl-5'-thioadenosine + spermine(4+) ⇌ spermidine(3+) + S-adenosylmethioninaminium in the intracellular. S-adenosylmethioninamine:spermidine 3-aminopropyltransferase (EC 2.5.1.16, 2.5.1.22), encoded by SL1344_0167.
- H2O + acryloyl-CoA(4-) ⇌ 3-hydroxypropanoyl-CoA(4-) in the intracellular. 3-Hydroxypropionyl-CoA hydro-lyase (EC 4.2.1.116, 4.2.1.17), encoded by SL1344_2357 or SL1344_3936 or MetaCyc_GH9O_3218_MONOMER.
- H(+) + diphosphate(3-) + AMP + (R)-pantothenate ⇌ beta-alanine zwitterion + ATP + (R)-pantoate in the intracellular. (R)-Pantoate:beta-alanine ligase (AMP-forming) (EC 6.3.2.1), encoded by SL1344_0182 or MetaCyc_GH9O_222_MONOMER.
- 3-oxopropanoate + L-glutamate ⇌ beta-alanine zwitterion + 2-oxoglutarate in the intracellular. beta-alanine:2-oxoglutarate aminotransferase (EC 2.6.1.19, 2.6.1.55), encoded by SL1344_2776 or MetaCyc_GH9O_3460_MONOMER.
- H(+) + L-aspartate(1-) ⇌ CO(2) + beta-alanine zwitterion in the intracellular. L-aspartate 1-carboxy-lyase (beta-alanine-forming) (EC 4.1.1.11, 4.1.1.15), encoded by SL1344_0181 or MetaCyc_GH9O_221_MONOMER.
- 3-oxopropanoate + L-alanine zwitterion ⇌ beta-alanine zwitterion + pyruvate in the intracellular. L-Alanine:3-oxopropanoate aminotransferase (EC 2.6.1.18), encoded by SL1344_2776.
- CoA + 3-oxopropanoate + NAD(+) ⇌ NADH(2-) + CO(2) + acetyl-CoA(4-) in the intracellular. 3-Oxopropanoate:NAD+ oxidoreductase (decarboxylating, CoA-acetylating) (EC 1.2.1.-, 1.2.1.18, 1.2.1.27), encoded by SL1344_4354.
- CO(2) + acetyl-CoA(4-) + NADPH ⇌ CoA + 3-oxopropanoate + NADP(+) in the intracellular. 3-Oxopropanoate:NADP+ oxidoreductase (decarboxylating, CoA-acetylating) (EC 1.2.1.-, 1.2.1.18), encoded by SL1344_4354.
- H2O + 4-ammoniobutanal + NAD(+) ⇌ 2 H(+) + NADH(2-) + 4-aminobutanoate in the intracellular. 4-aminobutanal:NAD+ 1-oxidoreductase (EC 1.2.1.-, 1.2.1.19, 1.2.1.3), encoded by SL1344_1528 or MetaCyc_GH9O_1685_MONOMER.
- H(+) + NADH(2-) + uracil ⇌ 5,6-dihydrouracil + NAD(+) in the intracellular. 5,6-Dihydrouracil:NAD+ oxidoreductase (EC 1.3.1.1), encoded by MetaCyc_GH9O_827_MONOMER.

Genes: SL1344_1528, MetaCyc_GH9O_1685_MONOMER, SL1344_0167, SL1344_2357, SL1344_3936, MetaCyc_GH9O_3218_MONOMER, SL1344_4354, SL1344_2776, MetaCyc_GH9O_3460_MONOMER, SL1344_0182, MetaCyc_GH9O_222_MONOMER, SL1344_0181, MetaCyc_GH9O_221_MONOMER, MetaCyc_GH9O_827_MONOMER